Pathway: Folate transport and metabolism - Sulfurospirillum diekertiae ACSTCE
KEGG pathway sult04981
Organism: Sulfurospirillum diekertiae ACSTCE (Prokaryotes > Bacteria > Campylobacterota > Sulfurospirillum)
Derived from the reference map by orthology, which does not show that the pathway is active here.
Only part of this genome's gene assignments is listed here.
Class: Organismal Systems > Digestive system

Genes:
* FA592_12425: homocysteine S-methyltransferase family protein [K00547; EC 2.1.1.10]
* metH (FA592_01840): methionine synthase [K00548; EC 2.1.1.13]
* FA592_10510: serine hydroxymethyltransferase [K00600; EC 2.1.2.1]
* FA592_11710: serine hydroxymethyltransferase [K00600; EC 2.1.2.1]
